AGORA2 Candidatus Pelagibacter sp IMCC9063: Vitamin B12 metabolism
Organism: Candidatus Pelagibacter sp IMCC9063
7 reactions and 2 genes.

1. Cobinamide adenyltransferase (CBIAT), EC 2.5.1.17
   ATP + Cobinamide + H+ <-> Adenosyl cobinamide + triphosphate(5-)  (cytosol)

2. Adenosyl cobinamide kinase (ADOCBIK), EC 2.7.1.156
   Adenosyl cobinamide + ATP -> Adenosyl cobinamide phosphate + ADP + H+  (cytosol)

3. Adenosyl cobinamide phosphate guanyltransferase (ACBIPGT), EC 2.7.1.156
   Adenosyl cobinamide phosphate + GTP + H+ -> Adenosine-GDP-cobinamide + Diphosphate  (cytosol)

4. Adenosylcobalamin 5-phosphate synthase (ADOCBLS), EC 3.1.3.73
   Adenosine-GDP-cobinamide + N1-(alpha-D-ribosyl)-5,6-dimethylbenzimidazole -> Adenosylcobalamin + GMP + H+  (cytosol)

5. cobaltochelatase (COCHL), EC 6.6.1.2
   ATP + Co2+ + H2O + Hydrogenobyrinate a,c diamide -> ADP + Cob(II)yrinate a,c diamide + 3 H+ + phosphate  (cytosol)
   Genes: SAR11G3_RS00720 or SAR11G3_RS00725

6. Oxygen Independent coproporphyrinogen-III oxidase (CPPPGO2), EC 1.3.99.22
   2 S-Adenosyl-L-methionine + Coproporphyrinogen III -> 2 CO2 + 2 5-Deoxyadenosine + 2 L-methionine + Protoporphyrinogen IX  (cytosol)

7. alpha-ribazole 5-phosphate phosphatase (RZ5PP), EC 3.1.3.-
   N1-(5-Phospho-alpha-D-ribosyl)-5,6-dimethylbenzimidazole + H2O -> phosphate + N1-(alpha-D-ribosyl)-5,6-dimethylbenzimidazole  (cytosol)